KBase model GCF_000190535.1: Propanoate metabolism
Organism: Odoribacter splanchnicus DSM 20712
5 reactions and 5 genes.
The model file names no subsystems; reactions are grouped by the subsystem or pathway that their identifiers have in BiGG, VMH, KEGG or MetaCyc, so a group may be only a fragment of its pathway.

1. (S)-methylmalonyl-CoA carboxy-lyase (propanoyl-CoA-forming), EC 4.1.1.41, 4.1.1.94, 7.2.4.3
   H+ + D-methylmalonyl-CoA -> CO2 + Propionyl-CoA  (cytosol)
   Genes: ODOSP_RS05215

2. propanoyl-CoA:formate C-propanoyltransferase, EC 2.3.1.-, 2.3.1.54
   CoA + 2-Oxobutyrate <-> Formate + Propionyl-CoA  (cytosol)
   Genes: ODOSP_RS18420

3. propanoyl-CoA:phosphate propanoyltransferase, EC 2.3.1.-, 2.3.1.222, 2.3.1.8
   Phosphate + Propionyl-CoA <-> CoA + Propionyl phosphate  (cytosol)
   Genes: ODOSP_RS03305

4. ATP:propanoate phosphotransferase, EC 2.7.2.1, 2.7.2.15
   ATP + Propionate <-> ADP + Propionyl phosphate  (cytosol)
   Genes: ODOSP_RS03300

5. glycerone-phosphate phosphate-lyase (methylglyoxal-forming), EC 4.2.3.3
   Glycerone-phosphate -> Phosphate + 2-Oxopropanal  (cytosol)
   Genes: ODOSP_RS09520

Genes: ODOSP_RS05215, ODOSP_RS18420, ODOSP_RS09520, ODOSP_RS03305, ODOSP_RS03300